Lactococcus_2 (cgj-tang/MAMBO_MCMC_run): Propanoate metabolism
Organism: an organism or community that the file does not name
3 reactions and 4 genes.
The model file names no subsystems; reactions are grouped by the subsystem or pathway that their identifiers have in BiGG, VMH, KEGG or MetaCyc, so a group may be only a fragment of its pathway.

1. Acetyl-CoA:formate C-acetyltransferase (rxn04794_c0), EC 2.3.1.-, 2.3.1.54
   CoA + 2-Oxobutyrate ⇌ Formate + Propionyl-CoA  (cytosol_0)
   Genes: kb|g.613.peg.2125

2. acetyl-CoA:phosphate acetyltransferase (rxn00670_c0), EC 2.3.1.-, 2.3.1.222, 2.3.1.8
   Phosphate + H+ + Propionyl-CoA ⇌ CoA + Propionyl phosphate  (cytosol_0)
   Genes: kb|g.613.peg.887

3. ATP:acetate phosphotransferase (rxn00985_c0), EC 2.7.2.1, 2.7.2.15
   ATP + H+ + Propionate ⇌ ADP + Propionyl phosphate  (cytosol_0)
   Genes: (kb|g.613.peg.1668) or (kb|g.613.peg.1783)

Genes: kb|g.613.peg.887, kb|g.613.peg.2125, kb|g.613.peg.1668, kb|g.613.peg.1783